Pathway: Nucleotide metabolism - Penicillium digitatum
KEGG pathway pdp01232
Organism: Penicillium digitatum (Eukaryotes > Fungi > Ascomycetes > Eurotiomycetes)
Genes are placed on KEGG's reference pathway by orthology. The organism may not use every step.
Class: Pathway map

Deoxyribonucleotide biosynthesis, ADP/GDP/CDP/UDP => dATP/dGTP/dCTP/dUTP (module M00053, complete in this genome)
Step 1: ADP => dADP. dADP + Thioredoxin disulfide + H2O <=> Thioredoxin + ADP (R02017, EC 1.17.4.1). Catalysed by ribonucleoside-diphosphate reductase subunit M1: PDIP_13460; ribonucleoside-diphosphate reductase subunit M2: PDIP_59320.
Step 2: dADP <=> dATP. ATP + dADP <=> ADP + dATP (R01137, EC 2.7.4.6). Catalysed by nucleoside-diphosphate kinase: PDIP_48830.
Step 3: New starting compound: GDP => dGDP. dGDP + Thioredoxin disulfide + H2O <=> GDP + Thioredoxin (R02019, EC 1.17.4.1). Catalysed by ribonucleoside-diphosphate reductase subunit M1: PDIP_13460; ribonucleoside-diphosphate reductase subunit M2: PDIP_59320.
Step 4: dGDP <=> dGTP. ATP + dGDP <=> ADP + dGTP (R01857, EC 2.7.4.6). Catalysed by nucleoside-diphosphate kinase: PDIP_48830.
Step 5: New starting compound: CDP => dCDP. dCDP + Thioredoxin disulfide + H2O <=> Thioredoxin + CDP (R02024, EC 1.17.4.1). Catalysed by ribonucleoside-diphosphate reductase subunit M1: PDIP_13460; ribonucleoside-diphosphate reductase subunit M2: PDIP_59320.
Step 6: dCDP <=> dCTP. ATP + dCDP <=> ADP + dCTP (R02326, EC 2.7.4.6). Catalysed by nucleoside-diphosphate kinase: PDIP_48830.
Step 7: New starting compound: UDP <=> dUDP. dUDP + Thioredoxin disulfide + H2O <=> Thioredoxin + UDP (R02018, EC 1.17.4.1). Catalysed by ribonucleoside-diphosphate reductase subunit M1: PDIP_13460; ribonucleoside-diphosphate reductase subunit M2: PDIP_59320.
Step 8: dUDP <=> dUTP. ATP + dUDP <=> ADP + dUTP (R02331, EC 2.7.4.6). Catalysed by nucleoside-diphosphate kinase: PDIP_48830.

Pyrimidine deoxyribonucleotide biosynthesis, UDP => dTTP (module M00938, complete in this genome)
Step 1: UDP <=> dUDP. Reaction R02018 (PDIP_13460, PDIP_59320), as in step 7 of module M00053.
Step 2: dUDP <=> dUTP. Reaction R02331 (PDIP_48830), as in step 8 of module M00053.
Step 3: dUTP => dUMP. dUTP + H2O <=> dUMP + Diphosphate (R02100, EC 3.6.1.23). Catalysed by dUTP diphosphatase: PDIP_83740.
Step 4: dUMP => dTMP. dUMP + 5,10-Methylenetetrahydrofolate <=> Dihydrofolate + dTMP (R02101, EC 2.1.1.45). Catalysed by thymidylate synthase: PDIP_15530.
Step 5: dTMP => dTDP. ATP + dTMP <=> ADP + dTDP (R02094, EC 2.7.4.9). Catalysed by dTMP kinase: PDIP_48870.
Step 6: dTDP <=> dTTP. ATP + dTDP <=> ADP + dTTP (R02093, EC 2.7.4.6). Catalysed by nucleoside-diphosphate kinase: PDIP_48830.

Adenine ribonucleotide degradation, AMP => Urate (module M00958, complete in this genome)
Step 1: AMP => IMP. AMP + H2O <=> IMP + Ammonia (R00181, EC 3.5.4.6). Catalysed by AMP deaminase: PDIP_42040.
Step 2: IMP => Inosine. IMP + H2O <=> Inosine + Orthophosphate (R01126, EC 3.1.3.99, 3.1.3.-). Catalysed by IMP and pyridine-specific 5'-nucleotidase: PDIP_77910.
Step 3: From the substrate of step 1: AMP => Adenosine. Reaction R00183. No gene is listed for this step.
Step 4: Adenosine => Inosine. Adenosine + H2O <=> Inosine + Ammonia (R01560, EC 3.5.4.4). Catalysed by adenosine deaminase CECR1: PDIP_45010.
Step 5: Inosine <=> Hypoxanthine. Inosine + Orthophosphate <=> Hypoxanthine + alpha-D-Ribose 1-phosphate (R01863, EC 2.4.2.1). Catalysed by purine-nucleoside phosphorylase: PDIP_18870.
Step 6: Hypoxanthine => Xanthine. Hypoxanthine + NAD+ + H2O <=> Xanthine + NADH + H+ (R01768, EC 1.17.1.4). Catalysed by xanthine dehydrogenase/oxidase: PDIP_33700. Alternatively: Hypoxanthine + Oxygen + H2O <=> Xanthine + Hydrogen peroxide (R01769, EC 1.17.3.2). Catalysed by xanthine dehydrogenase/oxidase: PDIP_33700.
Step 7: Xanthine => Urate. Xanthine + NAD+ + H2O <=> Urate + NADH + H+ (R02103, EC 1.17.1.4). Catalysed by xanthine dehydrogenase/oxidase: PDIP_33700. Alternatively: Xanthine + H2O + Oxygen <=> Urate + Hydrogen peroxide (R02107, EC 1.17.3.2). Catalysed by xanthine dehydrogenase/oxidase: PDIP_33700.

Adenine ribonucleotide biosynthesis, IMP => ADP,ATP (module M00049, complete in this genome)
Step 1: IMP => N6-(1,2-Dicarboxyethyl)-AMP. GTP + IMP + L-Aspartate <=> GDP + Orthophosphate + N6-(1,2-Dicarboxyethyl)-AMP (R01135, EC 6.3.4.4). Catalysed by adenylosuccinate synthase: PDIP_65320.
Step 2: N6-(1,2-Dicarboxyethyl)-AMP => AMP. N6-(1,2-Dicarboxyethyl)-AMP <=> Fumarate + AMP (R01083, EC 4.3.2.2). Catalysed by adenylosuccinate lyase: PDIP_31960.
Step 3: AMP <=> ADP. ATP + AMP <=> 2 ADP (R00127, EC 2.7.4.3). Catalysed by adenylate kinase: PDIP_34640. Alternatively: Nucleoside triphosphate + AMP <=> NDP + ADP (R00333, EC 2.7.4.10). Catalysed by nucleoside-triphosphate--adenylate kinase: PDIP_83960.
Step 4: ADP <=> ATP. ATP + NDP <=> ADP + Nucleoside triphosphate (R00331, EC 2.7.4.6). Catalysed by nucleoside-diphosphate kinase: PDIP_48830.

Guanine ribonucleotide biosynthesis, IMP => GDP,GTP (module M00050, complete in this genome)
Step 1: IMP => Xanthosine 5'-phosphate. IMP + NAD+ + H2O <=> Xanthosine 5'-phosphate + NADH + H+ (R01130, EC 1.1.1.205). Catalysed by IMP dehydrogenase: PDIP_71100.
Step 2: Xanthosine 5'-phosphate => GMP. ATP + Xanthosine 5'-phosphate + Ammonia <=> AMP + Diphosphate + GMP (R01230, EC 6.3.5.2). Catalysed by GMP synthase (glutamine-hydrolysing): PDIP_40720. Alternatively: ATP + Xanthosine 5'-phosphate + L-Glutamine + H2O <=> AMP + Diphosphate + GMP + L-Glutamate (R01231, EC 6.3.5.2). Catalysed by GMP synthase (glutamine-hydrolysing): PDIP_40720.
Step 3: GMP <=> GDP. ATP + GMP <=> ADP + GDP (R00332, EC 2.7.4.8). Catalysed by guanylate kinase: PDIP_41860.
Step 4: GDP <=> GTP. ATP + GDP <=> ADP + GTP (R00330, EC 2.7.4.6). Catalysed by nucleoside-diphosphate kinase: PDIP_48830.

Pyrimidine ribonucleotide biosynthesis, UMP => UDP/UTP,CDP/CTP (module M00052, complete in this genome)
Step 1: UMP <=> UDP. ATP + UMP <=> ADP + UDP (R00158, EC 2.7.4.14). Catalysed by UMP-CMP kinase: PDIP_82780.
Step 2: UDP <=> UTP. ATP + UDP <=> ADP + UTP (R00156, EC 2.7.4.6). Catalysed by nucleoside-diphosphate kinase: PDIP_48830.
Step 3: UTP => CTP. ATP + UTP + Ammonia <=> ADP + Orthophosphate + CTP (R00571, EC 6.3.4.2). Catalysed by CTP synthase: PDIP_16100, PDIP_17520. Alternatively: ATP + UTP + L-Glutamine + H2O <=> ADP + Orthophosphate + CTP + L-Glutamate (R00573, EC 6.3.4.2). Catalysed by CTP synthase: PDIP_16100, PDIP_17520.
Step 4: CTP <=> CDP. ATP + CDP <=> ADP + CTP (R00570, EC 2.7.4.6). Catalysed by nucleoside-diphosphate kinase: PDIP_48830.

Guanine ribonucleotide degradation, GMP => Urate (module M00959, partly present)
Step 1: GMP => Guanosine. Reaction R01227. No gene is listed for this step.
Step 2: Guanosine <=> Guanine. Guanosine + Orthophosphate <=> Guanine + alpha-D-Ribose 1-phosphate (R02147, EC 2.4.2.1). Catalysed by purine-nucleoside phosphorylase: PDIP_18870.
Step 3: Guanine => Xanthine. Guanine + H2O <=> Xanthine + Ammonia (R01676, EC 3.5.4.3). Catalysed by guanine deaminase: PDIP_47150, PDIP_67700.
Step 4: Xanthine => Urate. Reaction R02103 (PDIP_33700), as in step 7 of module M00958. Alternatively: Reaction R02107 (PDIP_33700), as in step 7 of module M00958.

Further reactions
ADP => AMP. ADP + H2O <=> AMP + Orthophosphate (R00122, EC 3.6.1.5). Catalysed by Golgi apyrase: PDIP_57120.
Adenine <=> AMP. AMP + Diphosphate <=> Adenine + 5-Phospho-alpha-D-ribose 1-diphosphate (R00190, EC 2.4.2.7). Catalysed by adenine phosphoribosyltransferase: PDIP_56490.
Adenine => Hypoxanthine. Adenine + H2O <=> Hypoxanthine + Ammonia (R01244, EC 3.5.4.2). Catalysed by adenine deaminase: PDIP_19640.
GDP => GMP. GDP + H2O <=> GMP + Orthophosphate (R00328, EC 3.6.1.5). Catalysed by Golgi apyrase: PDIP_57120.
dGMP => Deoxyguanosine. dGMP + H2O <=> Deoxyguanosine + Orthophosphate (R01968, EC 3.1.3.89). Catalysed by 5'-deoxynucleotidase: PDIP_16710.
Deoxyguanosine <=> Guanine. Deoxyguanosine + Orthophosphate <=> Guanine + 2-Deoxy-D-ribose 1-phosphate (R01969, EC 2.4.2.1). Catalysed by purine-nucleoside phosphorylase: PDIP_18870.
dGMP <=> dGDP. ATP + dGMP <=> ADP + dGDP (R02090, EC 2.7.4.8). Catalysed by guanylate kinase: PDIP_41860.
CDP => CMP. CDP + H2O <=> CMP + Orthophosphate (R00514, EC 3.6.1.5). Catalysed by Golgi apyrase: PDIP_57120.
Cytosine => Uracil. Cytosine + H2O <=> Uracil + Ammonia (R00974, EC 3.5.4.1). Catalysed by cytosine/creatinine deaminase: PDIP_20020.
Uracil => UMP. UMP + Diphosphate <=> Uracil + 5-Phospho-alpha-D-ribose 1-diphosphate (R00966, EC 2.4.2.9). Catalysed by uracil phosphoribosyltransferase: PDIP_22140, PDIP_80410.
Uridine => UMP. ATP + Uridine <=> ADP + UMP (R00964, EC 2.7.1.48). Catalysed by uridine kinase: PDIP_86640.
Uridine => UMP. GTP + Uridine <=> GDP + UMP (R00968, EC 2.7.1.48). Catalysed by uridine kinase: PDIP_86640.
Uridine => Uracil. Uridine + H2O <=> Uracil + D-Ribose (R01080, EC 3.2.2.3). Catalysed by uridine nucleosidase: PDIP_73960.
Cytidine => CMP. ATP + Cytidine <=> ADP + CMP (R00513, EC 2.7.1.48). Catalysed by uridine kinase: PDIP_86640.
CMP <=> CDP. ATP + CMP <=> ADP + CDP (R00512, EC 2.7.4.14). Catalysed by UMP-CMP kinase: PDIP_82780.
Cytidine => CMP. GTP + Cytidine <=> GDP + CMP (R00517, EC 2.7.1.48). Catalysed by uridine kinase: PDIP_86640.
Cytidine => Uridine. Cytidine + H2O <=> Uridine + Ammonia (R01878, EC 3.5.4.5). Catalysed by cytidine deaminase: PDIP_42180.
dCMP => dUMP. dCMP + H2O <=> dUMP + Ammonia (R01663, EC 3.5.4.12). Catalysed by dCMP deaminase: PDIP_56800.
dUMP => dUDP. ATP + dUMP <=> ADP + dUDP (R02098, EC 2.7.4.9). Catalysed by dTMP kinase: PDIP_48870.
dUMP => Deoxyuridine. dUMP + H2O <=> Deoxyuridine + Orthophosphate (R02102, EC 3.1.3.89). Catalysed by 5'-deoxynucleotidase: PDIP_16710.
dCMP => Deoxycytidine. dCMP + H2O <=> Deoxycytidine + Orthophosphate (R01664, EC 3.1.3.89). Catalysed by 5'-deoxynucleotidase: PDIP_16710.
dCMP <=> dCDP. ATP + dCMP <=> ADP + dCDP (R01665, EC 2.7.4.14). Catalysed by UMP-CMP kinase: PDIP_82780.
Deoxycytidine => Deoxyuridine. Deoxycytidine + H2O <=> Deoxyuridine + Ammonia (R02485, EC 3.5.4.5). Catalysed by cytidine deaminase: PDIP_42180.
dTMP => Thymidine. dTMP + H2O <=> Thymidine + Orthophosphate (R01569, EC 3.1.3.89). Catalysed by 5'-deoxynucleotidase: PDIP_16710.
dTDP => dTMP. dTDP + H2O <=> dTMP + Orthophosphate (R02092, EC 3.6.1.5). Catalysed by Golgi apyrase: PDIP_57120.
dTTP => dTDP. dTTP + H2O <=> dTDP + Orthophosphate (R02095, EC 3.6.1.5). Catalysed by Golgi apyrase: PDIP_57120.
dTTP => dTMP. dTTP + H2O <=> dTMP + Diphosphate (R11323, EC 3.6.1.-). Catalysed by nucleoside triphosphate pyrophosphatase: PDIP_65370.
Adenosine <=> AMP. ATP + Adenosine <=> ADP + AMP (R00185, EC 2.7.1.20). Catalysed by adenosine kinase: PDIP_50070.
Adenosine <=> Adenine. Adenosine + Orthophosphate <=> Adenine + alpha-D-Ribose 1-phosphate (R01561, EC 2.4.2.1). Catalysed by purine-nucleoside phosphorylase: PDIP_18870.
Xanthosine <=> Xanthine. Xanthosine + Orthophosphate <=> Xanthine + alpha-D-Ribose 1-phosphate (R02297, EC 2.4.2.1). Catalysed by purine-nucleoside phosphorylase: PDIP_18870.
ATP => ADP. ATP + H2O <=> ADP + Orthophosphate (R00086, EC 3.6.1.5). Catalysed by Golgi apyrase: PDIP_57120.
GTP => GDP. GTP + H2O <=> GDP + Orthophosphate (R00335, EC 3.6.1.5). Catalysed by Golgi apyrase: PDIP_57120.
UTP => UDP. UTP + H2O <=> UDP + Orthophosphate (R00159, EC 3.6.1.5). Catalysed by Golgi apyrase: PDIP_57120.
UTP => UMP. UTP + H2O <=> UMP + Diphosphate (R00662, EC 3.6.1.-). Catalysed by nucleoside triphosphate pyrophosphatase: PDIP_65370.
CTP => CMP. CTP + H2O <=> CMP + Diphosphate (R00515, EC 3.6.1.-). Catalysed by nucleoside triphosphate pyrophosphatase: PDIP_65370.
CTP => CDP. CTP + H2O <=> CDP + Orthophosphate (R00569, EC 3.6.1.5). Catalysed by Golgi apyrase: PDIP_57120.
XTP => Xanthosine 5'-phosphate. XTP + H2O <=> Xanthosine 5'-phosphate + Diphosphate (R02720, EC 3.6.1.66). Catalysed by XTP/dITP diphosphohydrolase: PDIP_20890, PDIP_22240.
dIDP <=> dITP. ATP + dIDP <=> ADP + dITP (R03530, EC 2.7.4.6). Catalysed by nucleoside-diphosphate kinase: PDIP_48830.
dITP => 2'-Deoxyinosine 5'-phosphate. dITP + H2O <=> 2'-Deoxyinosine 5'-phosphate + Diphosphate (R03531, EC 3.6.1.66). Catalysed by XTP/dITP diphosphohydrolase: PDIP_20890, PDIP_22240.
2'-Deoxyinosine 5'-phosphate => Deoxyinosine. 2'-Deoxyinosine 5'-phosphate + H2O <=> Deoxyinosine + Orthophosphate (R12958, EC 3.1.3.89). Catalysed by 5'-deoxynucleotidase: PDIP_16710.
Deoxyinosine <=> Hypoxanthine. Deoxyinosine + Orthophosphate <=> Hypoxanthine + 2-Deoxy-D-ribose 1-phosphate (R02748, EC 2.4.2.1). Catalysed by purine-nucleoside phosphorylase: PDIP_18870.
ITP => IDP. ITP + H2O <=> IDP + Orthophosphate (R00719, EC 3.6.1.5). Catalysed by Golgi apyrase: PDIP_57120.
IDP <=> ITP. ATP + IDP <=> ADP + ITP (R00722, EC 2.7.4.6). Catalysed by nucleoside-diphosphate kinase: PDIP_48830.
IDP => IMP. IDP + H2O <=> IMP + Orthophosphate (R00961, EC 3.6.1.5). Catalysed by Golgi apyrase: PDIP_57120.
dAMP <=> dADP. ATP + dAMP <=> ADP + dADP (R01547, EC 2.7.4.3). Catalysed by adenylate kinase: PDIP_34640.
dAMP => Deoxyadenosine. dAMP + H2O <=> Deoxyadenosine + Orthophosphate (R02088, EC 3.1.3.89). Catalysed by 5'-deoxynucleotidase: PDIP_16710.
Deoxyadenosine => Deoxyinosine. Deoxyadenosine + H2O <=> Deoxyinosine + Ammonia (R02556, EC 3.5.4.4). Catalysed by adenosine deaminase CECR1: PDIP_45010.
Deoxyadenosine <=> Adenine. Deoxyadenosine + Orthophosphate <=> Adenine + 2-Deoxy-D-ribose 1-phosphate (R02557, EC 2.4.2.1). Catalysed by purine-nucleoside phosphorylase: PDIP_18870.

Modules complete in this genome
Adenine ribonucleotide biosynthesis, IMP => ADP,ATP (M00049)
Guanine ribonucleotide biosynthesis, IMP => GDP,GTP (M00050)
Pyrimidine ribonucleotide biosynthesis, UMP => UDP/UTP,CDP/CTP (M00052)
Deoxyribonucleotide biosynthesis, ADP/GDP/CDP/UDP => dATP/dGTP/dCTP/dUTP (M00053)
Pyrimidine deoxyribonucleotide biosynthesis, UDP => dTTP (M00938)
Adenine ribonucleotide degradation, AMP => Urate (M00958)
